Model Exported from COBRA Toolbox (emilpaulitz/PCM): MetaCyc:5-deoxystrigol biosynthesis
Organism: an organism or community that the file does not name
6 reactions and 3 genes.

reaction | equation | compartment | EC | gene rule | PMID
R10282: beta-carotene 9-cis-all-trans isomerase | beta-Carotene + 136.574 prot_Q7XA78 => 9-cis-beta-Carotene | chloroplast | 5.2.1.14 | At1g03055 | -
R10282_REV: beta-carotene 9-cis-all-trans isomerase (reversible) | 9-cis-beta-Carotene + 136.574 prot_Q7XA78 => beta-Carotene | chloroplast | 5.2.1.14 | At1g03055 | -
R10557: 9-cis-beta-carotene:O2 oxidoreductase (9',10'-cleaving) | O2, oxygen + 9-cis-beta-Carotene + 3.75721 prot_Q7XJM2 => beta-Ionone + 9-cis-10'-Apo-beta-carotenal | chloroplast | 1.13.11.68 | At2g44990 | -
R10557_REV: 9-cis-beta-carotene:O2 oxidoreductase (9',10'-cleaving) (reversible) | beta-Ionone + 9-cis-10'-Apo-beta-carotenal + 2.85794 prot_Q7XJM2 => O2, oxygen + 9-cis-beta-Carotene | chloroplast | 1.13.11.68 | At2g44990 | -
R10558: 9-cis-10'-apo-beta-carotenal:O2 oxidoreductase (14,15-cleaving, carlactone-forming) | 2 O2, oxygen + 9-cis-10'-Apo-beta-carotenal + 1.38154 prot_Q8VY26 => Carlactone + (2E,4E,6E)-7-Hydroxy-4-methylhepta-2,4,6-trienal | chloroplast | 1.13.11.69 | At4g32810 | -
R10558_REV: 9-cis-10'-apo-beta-carotenal:O2 oxidoreductase (14,15-cleaving, carlactone-forming) (reversible) | Carlactone + (2E,4E,6E)-7-Hydroxy-4-methylhepta-2,4,6-trienal + 2.99764 prot_Q8VY26 => 2 O2, oxygen + 9-cis-10'-Apo-beta-carotenal | chloroplast | 1.13.11.69 | At4g32810 | -